Pathway: Valine, leucine and isoleucine degradation - Sporosarcina sp. Te-1
KEGG pathway spoo00280
Organism: Sporosarcina sp. Te-1 (Prokaryotes > Bacteria > Bacilli > Sporosarcina)
The steps and any description are KEGG's general ones. This genome's genes are matched to them by orthology.
Class: Metabolism > Amino acid metabolism

Leucine degradation, leucine => acetoacetate + acetyl-CoA (module M00036, partly present)
(1) L-Leucine <=> 4-Methyl-2-oxopentanoate. L-Leucine + 2-Oxoglutarate <=> 4-Methyl-2-oxopentanoate + L-Glutamate (R01090, EC 2.6.1.42). Catalysed by branched-chain amino acid aminotransferase: J3U78_04555, J3U78_05275.
(2) 4-Methyl-2-oxopentanoate + Enzyme N6-(lipoyl)lysine => [Dihydrolipoyllysine-residue (2-methylpropanoyl)transferase] S-(3-methylbutanoyl)dihydrolipoyllysine. 4-Methyl-2-oxopentanoate + Thiamin diphosphate <=> 3-Methyl-1-hydroxybutyl-ThPP + CO2 (R07601, EC 1.2.4.4). Catalysed by 2-oxoisovalerate dehydrogenase E1 component subunit alpha: J3U78_02490; 2-oxoisovalerate dehydrogenase E1 component subunit beta: J3U78_02495. Then: 3-Methyl-1-hydroxybutyl-ThPP + Enzyme N6-(lipoyl)lysine <=> [Dihydrolipoyllysine-residue (2-methylpropanoyl)transferase] S-(3-methylbutanoyl)dihydrolipoyllysine + Thiamin diphosphate (R07602, EC 1.2.4.4). Catalysed by 2-oxoisovalerate dehydrogenase E1 component subunit alpha: J3U78_02490; 2-oxoisovalerate dehydrogenase E1 component subunit beta: J3U78_02495.
(3) [Dihydrolipoyllysine-residue (2-methylpropanoyl)transferase] S-(3-methylbutanoyl)dihydrolipoyllysine => 3-Methylbutanoyl-CoA + Enzyme N6-(dihydrolipoyl)lysine. 3-Methylbutanoyl-CoA + Enzyme N6-(dihydrolipoyl)lysine <=> CoA + [Dihydrolipoyllysine-residue (2-methylpropanoyl)transferase] S-(3-methylbutanoyl)dihydrolipoyllysine (R04097, EC 2.3.1.168). Catalysed by 2-oxoisovalerate dehydrogenase E2 component (dihydrolipoyl transacylase): J3U78_02500.
(4) Enzyme N6-(dihydrolipoyl)lysine => Enzyme N6-(lipoyl)lysine. Enzyme N6-(dihydrolipoyl)lysine + NAD+ <=> Enzyme N6-(lipoyl)lysine + NADH + H+ (R07618, EC 1.8.1.4). Catalysed by dihydrolipoyl dehydrogenase: lpdA (J3U78_02485), lpdA (J3U78_06500).
(5) From the product of step 3: 3-Methylbutanoyl-CoA => 3-Methylcrotonyl-CoA. 3-Methylbutanoyl-CoA + FAD <=> 3-Methylcrotonyl-CoA + FADH2 (R04095, EC 1.3.8.7). Catalysed by acyl-CoA dehydrogenase: J3U78_16955.
(6) 3-Methylcrotonyl-CoA => 3-Methylglutaconyl-CoA. Reaction R04138. No gene is listed for this step.
(7) 3-Methylglutaconyl-CoA <=> (S)-3-Hydroxy-3-methylglutaryl-CoA. Reaction R02085. No gene is listed for this step.
(8) (S)-3-Hydroxy-3-methylglutaryl-CoA => Acetoacetate. (S)-3-Hydroxy-3-methylglutaryl-CoA <=> Acetyl-CoA + Acetoacetate (R01360, EC 4.1.3.4). Catalysed by hydroxymethylglutaryl-CoA lyase: J3U78_05295, J3U78_19775.

Propanoyl-CoA metabolism, propanoyl-CoA => succinyl-CoA (module M00741, partly present)
(1) Propanoyl-CoA => (S)-Methylmalonyl-CoA. ATP + Propanoyl-CoA + HCO3- <=> ADP + Orthophosphate + (S)-Methylmalonyl-CoA (R01859, EC 6.4.1.3). Catalysed by propionyl-CoA carboxylase beta subunit: J3U78_02540.
(2) (S)-Methylmalonyl-CoA <=> (R)-Methylmalonyl-CoA. (R)-Methylmalonyl-CoA <=> (S)-Methylmalonyl-CoA (R02765, EC 5.1.99.1). Catalysed by methylmalonyl-CoA/ethylmalonyl-CoA epimerase: mce (J3U78_02535).
(3) (R)-Methylmalonyl-CoA <=> Succinyl-CoA (R00833, EC 5.4.99.2). Catalysed by methylmalonyl-CoA mutase: J3U78_02505, scpA (J3U78_02510).

Further reactions
- L-Leucine <=> 4-Methyl-2-oxopentanoate. L-Leucine + H2O + NAD+ <=> 4-Methyl-2-oxopentanoate + Ammonia + NADH + H+ (R01088, EC 1.4.1.9). Catalysed by leucine dehydrogenase: bcd (J3U78_02475).
- 3-Methyl-2-oxobutanoic acid + Thiamin diphosphate => 2-Methyl-1-hydroxypropyl-ThPP. 3-Methyl-2-oxobutanoic acid + Thiamin diphosphate <=> 2-Methyl-1-hydroxypropyl-ThPP + CO2 (R07599, EC 1.2.4.4). Catalysed by 2-oxoisovalerate dehydrogenase E1 component subunit alpha: J3U78_02490; 2-oxoisovalerate dehydrogenase E1 component subunit beta: J3U78_02495.
- 2-Methyl-1-hydroxypropyl-ThPP + Enzyme N6-(lipoyl)lysine <=> [Dihydrolipoyllysine-residue (2-methylpropanoyl)transferase] S-(2-methylpropanoyl)dihydrolipoyllysine + Thiamin diphosphate (R07600, EC 1.2.4.4). Catalysed by 2-oxoisovalerate dehydrogenase E1 component subunit alpha: J3U78_02490; 2-oxoisovalerate dehydrogenase E1 component subunit beta: J3U78_02495.
- (S)-3-Methyl-2-oxopentanoic acid + Thiamin diphosphate => 2-Methyl-1-hydroxybutyl-ThPP. (S)-3-Methyl-2-oxopentanoic acid + Thiamin diphosphate <=> 2-Methyl-1-hydroxybutyl-ThPP + CO2 (R07603, EC 1.2.4.4). Catalysed by 2-oxoisovalerate dehydrogenase E1 component subunit alpha: J3U78_02490; 2-oxoisovalerate dehydrogenase E1 component subunit beta: J3U78_02495.
- Enzyme N6-(lipoyl)lysine + 2-Methyl-1-hydroxybutyl-ThPP => [Dihydrolipoyllysine-residue (2-methylpropanoyl)transferase] S-(2-methylbutanoyl)dihydrolipoyllysine + Thiamin diphosphate. 2-Methyl-1-hydroxybutyl-ThPP + Enzyme N6-(lipoyl)lysine <=> [Dihydrolipoyllysine-residue (2-methylpropanoyl)transferase] S-(2-methylbutanoyl)dihydrolipoyllysine + Thiamin diphosphate (R07604, EC 1.2.4.4). Catalysed by 2-oxoisovalerate dehydrogenase E1 component subunit alpha: J3U78_02490; 2-oxoisovalerate dehydrogenase E1 component subunit beta: J3U78_02495.
- [Dihydrolipoyllysine-residue (2-methylpropanoyl)transferase] S-(2-methylbutanoyl)dihydrolipoyllysine => (S)-2-Methylbutanoyl-CoA + Enzyme N6-(dihydrolipoyl)lysine. (S)-2-Methylbutanoyl-CoA + Enzyme N6-(dihydrolipoyl)lysine <=> CoA + [Dihydrolipoyllysine-residue (2-methylpropanoyl)transferase] S-(2-methylbutanoyl)dihydrolipoyllysine (R03174, EC 2.3.1.168). Catalysed by 2-oxoisovalerate dehydrogenase E2 component (dihydrolipoyl transacylase): J3U78_02500.
- (S)-2-Methylbutanoyl-CoA => 2-Methylbut-2-enoyl-CoA. (S)-2-Methylbutanoyl-CoA + Acceptor <=> 2-Methylbut-2-enoyl-CoA + Reduced acceptor (R03172, EC 1.3.8.1, 1.3.8.7). Catalysed by butyryl-CoA dehydrogenase: J3U78_18570; acyl-CoA dehydrogenase: J3U78_16955.
- 2-Methylacetoacetyl-CoA => Propanoyl-CoA + Acetyl-CoA. Propanoyl-CoA + Acetyl-CoA <=> CoA + 2-Methylacetoacetyl-CoA (R00927, EC 2.3.1.16). Catalysed by acetyl-CoA acyltransferase: J3U78_08230, J3U78_16945.
- Acetyl-CoA <=> Acetoacetyl-CoA. 2 Acetyl-CoA <=> CoA + Acetoacetyl-CoA (R00238, EC 2.3.1.16, 2.3.1.9). Catalysed by acetyl-CoA C-acetyltransferase: J3U78_05290, J3U78_18555, J3U78_20535; acetyl-CoA acyltransferase: J3U78_08230, J3U78_16945.
- [Dihydrolipoyllysine-residue (2-methylpropanoyl)transferase] S-(2-methylpropanoyl)dihydrolipoyllysine => 2-Methylpropanoyl-CoA + Enzyme N6-(dihydrolipoyl)lysine. 2-Methylpropanoyl-CoA + Enzyme N6-(dihydrolipoyl)lysine <=> CoA + [Dihydrolipoyllysine-residue (2-methylpropanoyl)transferase] S-(2-methylpropanoyl)dihydrolipoyllysine (R02662, EC 2.3.1.168). Catalysed by 2-oxoisovalerate dehydrogenase E2 component (dihydrolipoyl transacylase): J3U78_02500.
- 2-Methylpropanoyl-CoA => 2-Methylprop-2-enoyl-CoA. 2-Methylpropanoyl-CoA + Acceptor <=> 2-Methylprop-2-enoyl-CoA + Reduced acceptor (R02661, EC 1.3.8.1, 1.3.8.7). Catalysed by butyryl-CoA dehydrogenase: J3U78_18570; acyl-CoA dehydrogenase: J3U78_16955.
- (S)-3-Hydroxyisobutyrate <=> (S)-Methylmalonate semialdehyde. (S)-3-Hydroxyisobutyrate + NAD+ <=> (S)-Methylmalonate semialdehyde + NADH + H+ (R05066, EC 1.1.1.31). Catalysed by 3-hydroxyisobutyrate dehydrogenase: J3U78_19255.
- Acetoacetate <=> Acetoacetyl-CoA. Succinyl-CoA + Acetoacetate <=> Succinate + Acetoacetyl-CoA (R00410, EC 2.8.3.5). Catalysed by 3-oxoacid CoA-transferase subunit A: J3U78_00390; 3-oxoacid CoA-transferase subunit B: J3U78_00395.
- L-Valine <=> 3-Methyl-2-oxobutanoic acid. L-Valine + 2-Oxoglutarate <=> 3-Methyl-2-oxobutanoic acid + L-Glutamate (R01214, EC 2.6.1.42). Catalysed by branched-chain amino acid aminotransferase: J3U78_04555, J3U78_05275.
- L-Valine <=> 3-Methyl-2-oxobutanoic acid. L-Valine + H2O + NAD+ <=> 3-Methyl-2-oxobutanoic acid + Ammonia + NADH + H+ (R01434, EC 1.4.1.9). Catalysed by leucine dehydrogenase: bcd.
- L-Isoleucine <=> (S)-3-Methyl-2-oxopentanoic acid. L-Isoleucine + 2-Oxoglutarate <=> (S)-3-Methyl-2-oxopentanoic acid + L-Glutamate (R02199, EC 2.6.1.42). Catalysed by branched-chain amino acid aminotransferase: J3U78_04555, J3U78_05275.
